One subsystem of . (ModelSEED/MicrobiomeNotebooks), a genome-scale metabolic model of Anaerotruncus colihominis DSM 17241: 14 reactions and 21 genes.
The model file names no subsystems; reactions are grouped by the subsystem or pathway that their identifiers have in BiGG, VMH, KEGG or MetaCyc, so a group may be only a fragment of its pathway.

1. Carbon-dioxide:ammonia ligase (ADP-forming,carbamate-phosphorylating), EC 6.3.4.16, 6.3.4.16-
   H2O + 2 ATP + CO2 + NH3 => 2 ADP + Phosphate + 3 H+ + Carbamoylphosphate  (cytosol)
   Genes: NOEGFN_03370

2. L-Alanine:glyoxylate aminotransferase, EC 2.6.1.44
   L-Alanine + Glyoxalate => Pyruvate + Glycine  (cytosol)

3. L-Aspartic acid:oxygen oxidoreductase (deaminating), EC 1.4.3.16, 1.4.3.2
   H2O + O2 + L-Aspartate => NH3 + H2O2 + Oxaloacetate  (cytosol)
   Genes: NOEGFN_10010

4. L-Aspartate:2-oxoglutarate aminotransferase, EC 2.6.1.1
   2-Oxoglutarate + L-Aspartate <=> L-Glutamate + Oxaloacetate  (cytosol)
   Genes: NOEGFN_01545 or NOEGFN_04925 or NOEGFN_07025 or NOEGFN_14180

5. L-glutamine:D-fructose-6-phosphate isomerase (deaminating), EC 2.6.1.16
   L-Glutamine + D-fructose-6-phosphate <=> L-Glutamate + D-Glucosamine phosphate  (cytosol)
   Genes: NOEGFN_10425

6. L-Glutamate:ammonia ligase (ADP-forming), EC 6.3.1.2
   ATP + NH3 + L-Glutamate => ADP + Phosphate + L-Glutamine + H+  (cytosol)
   Genes: NOEGFN_03380 or NOEGFN_03405 or NOEGFN_16925 or NOEGFN_03380 or NOEGFN_03405

7. L-Glutamine amidohydrolase, EC 3.5.1.2, 3.5.1.38, 6.3.5.4
   H2O + L-Glutamine => NH3 + L-Glutamate  (cytosol)
   Genes: NOEGFN_01770

8. L-Glutamate:NADP+ oxidoreductase (deaminating), EC 1.4.1.3, 1.4.1.4
   H2O + NADP + L-Glutamate <=> NADPH + NH3 + 2-Oxoglutarate + H+  (cytosol)
   Genes: NOEGFN_06475 or NOEGFN_00315 or NOEGFN_03390 or NOEGFN_16510

9. L-Glutamate:NADP+ oxidoreductase (transaminating), EC 1.4.1.13
   NADP + 2 L-Glutamate <=> NADPH + 2-Oxoglutarate + L-Glutamine + H+  (cytosol)
   Genes: NOEGFN_00315 and (NOEGFN_03390 or NOEGFN_16510)

10. 2-(Nomega-L-arginino)succinate arginine-lyase (fumarate-forming), EC 4.3.2.1
   L-Argininosuccinate <=> L-Arginine + Fumarate  (cytosol)
   Genes: NOEGFN_17300

11. L-Aspartate:ammonia ligase (AMP-forming), EC 6.3.1.1, 6.3.5.4
   ATP + NH3 + L-Aspartate => PPi + AMP + 2 H+ + L-Asparagine  (cytosol)
   Genes: NOEGFN_03400 or NOEGFN_16930

12. L-Asparagine amidohydrolase, EC 3.5.1.1, 3.5.1.38
   H2O + L-Asparagine => NH3 + L-Aspartate  (cytosol)
   Genes: NOEGFN_10445

13. aspartate racemase, EC 5.1.1.13
   L-Aspartate <=> D-Aspartate  (cytosol)
   Genes: NOEGFN_10430

14. L-Citrulline:L-aspartate ligase (AMP-forming), EC 6.3.4.5
   ATP + L-Aspartate + Citrulline => PPi + AMP + 2 H+ + L-Argininosuccinate  (cytosol)
   Genes: NOEGFN_17305

Subsystem: Alanine, aspartate and glutamate metabolism